A KEGG organism pathway
Organism: Thermoanaerobacter italicus (Prokaryotes > Bacteria > Clostridia > Thermoanaerobacter)
Genes are placed on KEGG's reference pathway by orthology. The organism may not use every step.

[Reaction sequence 1]
(1) Pyruvate => (S)-2-Acetolactate. (S)-2-Acetolactate + CO2 <=> 2 Pyruvate (R00226, EC 2.2.1.6). Catalysed by acetolactate synthase I/II/III large subunit: Thit_0020; acetolactate synthase I/III small subunit: Thit_0013.
(2) (S)-2-Acetolactate <=> 3-Hydroxy-3-methyl-2-oxobutanoic acid (R05071, EC 1.1.1.86). Catalysed by ketol-acid reductoisomerase: Thit_0014.
(3) 3-Hydroxy-3-methyl-2-oxobutanoic acid => (R)-2,3-Dihydroxy-3-methylbutanoate. (R)-2,3-Dihydroxy-3-methylbutanoate + NADP+ <=> 3-Hydroxy-3-methyl-2-oxobutanoic acid + NADPH + H+ (R04440, EC 1.1.1.86). Catalysed by ketol-acid reductoisomerase: Thit_0014.
- Alternative to steps 2-3: (S)-2-Acetolactate => (R)-2,3-Dihydroxy-3-methylbutanoate. (R)-2,3-Dihydroxy-3-methylbutanoate + NADP+ <=> (S)-2-Acetolactate + NADPH + H+ (R04439, EC 1.1.1.86). Catalysed by ketol-acid reductoisomerase: Thit_0014.
(4) (R)-2,3-Dihydroxy-3-methylbutanoate => 3-Methyl-2-oxobutanoic acid. (R)-2,3-Dihydroxy-3-methylbutanoate <=> 3-Methyl-2-oxobutanoic acid + H2O (R04441, EC 4.2.1.9). Catalysed by dihydroxy-acid dehydratase: Thit_0019.
(5) 3-Methyl-2-oxobutanoic acid <=> L-Valine. L-Valine + 2-Oxoglutarate <=> 3-Methyl-2-oxobutanoic acid + L-Glutamate (R01214, EC 2.6.1.42). Catalysed by branched-chain amino acid aminotransferase: Thit_0872.
(6) New starting compound: 2-Oxobutanoate => (S)-2-Aceto-2-hydroxybutanoate. Pyruvate + 2-Oxobutanoate <=> (S)-2-Aceto-2-hydroxybutanoate + CO2 (R08648, EC 2.2.1.6). Catalysed by acetolactate synthase I/II/III large subunit: Thit_0020; acetolactate synthase I/III small subunit: Thit_0013.
(7) (S)-2-Aceto-2-hydroxybutanoate <=> (R)-3-Hydroxy-3-methyl-2-oxopentanoate (R05069, EC 1.1.1.86). Catalysed by ketol-acid reductoisomerase: Thit_0014.
(8) (R)-3-Hydroxy-3-methyl-2-oxopentanoate => (R)-2,3-Dihydroxy-3-methylpentanoate. (R)-2,3-Dihydroxy-3-methylpentanoate + NADP+ <=> (R)-3-Hydroxy-3-methyl-2-oxopentanoate + NADPH + H+ (R05068, EC 1.1.1.86). Catalysed by ketol-acid reductoisomerase: Thit_0014.
(9) (R)-2,3-Dihydroxy-3-methylpentanoate => (S)-3-Methyl-2-oxopentanoic acid. (R)-2,3-Dihydroxy-3-methylpentanoate <=> (S)-3-Methyl-2-oxopentanoic acid + H2O (R05070, EC 4.2.1.9). Catalysed by dihydroxy-acid dehydratase: Thit_0019.
(10) (S)-3-Methyl-2-oxopentanoic acid <=> L-Isoleucine. L-Isoleucine + 2-Oxoglutarate <=> (S)-3-Methyl-2-oxopentanoic acid + L-Glutamate (R02199, EC 2.6.1.42). Catalysed by branched-chain amino acid aminotransferase: Thit_0872.

[Reaction sequence 2]
(1) 5-Phospho-alpha-D-ribose 1-diphosphate => 1-(5-Phospho-D-ribosyl)-ATP. 1-(5-Phospho-D-ribosyl)-ATP + Diphosphate <=> ATP + 5-Phospho-alpha-D-ribose 1-diphosphate (R01071, EC 2.4.2.17). Catalysed by ATP phosphoribosyltransferase: Thit_1820; ATP phosphoribosyltransferase regulatory subunit: Thit_1821.
(2) 1-(5-Phospho-D-ribosyl)-ATP => Phosphoribosyl-AMP. 1-(5-Phospho-D-ribosyl)-ATP + H2O <=> Phosphoribosyl-AMP + Diphosphate (R04035, EC 3.6.1.31). Catalysed by phosphoribosyl-AMP cyclohydrolase / phosphoribosyl-ATP pyrophosphohydrolase: Thit_1813.
(3) Phosphoribosyl-AMP => 5-(5-Phospho-D-ribosylaminoformimino)-1-(5-phosphoribosyl)-imidazole-4-carboxamide. Phosphoribosyl-AMP + H2O <=> 5-(5-Phospho-D-ribosylaminoformimino)-1-(5-phosphoribosyl)-imidazole-4-carboxamide (R04037, EC 3.5.4.19). Catalysed by phosphoribosyl-AMP cyclohydrolase / phosphoribosyl-ATP pyrophosphohydrolase: Thit_1813.
(4) 5-(5-Phospho-D-ribosylaminoformimino)-1-(5-phosphoribosyl)-imidazole-4-carboxamide <=> N-(5'-Phospho-D-1'-ribulosylformimino)-5-amino-1-(5''-phospho-D-ribosyl)-4-imidazolecarboxamide (R04640, EC 5.3.1.16). Catalysed by phosphoribosylformimino-5-aminoimidazole carboxamide ribotide isomerase: Thit_1815.
(5) N-(5'-Phospho-D-1'-ribulosylformimino)-5-amino-1-(5''-phospho-D-ribosyl)-4-imidazolecarboxamide => D-erythro-1-(Imidazol-4-yl)glycerol 3-phosphate. N-(5'-Phospho-D-1'-ribulosylformimino)-5-amino-1-(5''-phospho-D-ribosyl)-4-imidazolecarboxamide + L-Glutamine <=> D-erythro-1-(Imidazol-4-yl)glycerol 3-phosphate + 1-(5'-Phosphoribosyl)-5-amino-4-imidazolecarboxamide + L-Glutamate (R04558, EC 4.3.2.10). Catalysed by imidazole glycerol-phosphate synthase subunit HisF: Thit_1814; imidazole glycerol-phosphate synthase subunit HisH: Thit_1816.
(6) D-erythro-1-(Imidazol-4-yl)glycerol 3-phosphate => 3-(Imidazol-4-yl)-2-oxopropyl phosphate. D-erythro-1-(Imidazol-4-yl)glycerol 3-phosphate <=> 3-(Imidazol-4-yl)-2-oxopropyl phosphate + H2O (R03457, EC 4.2.1.19). Catalysed by imidazoleglycerol-phosphate dehydratase: Thit_1817.
(7) 3-(Imidazol-4-yl)-2-oxopropyl phosphate => L-Histidinol phosphate. L-Histidinol phosphate + 2-Oxoglutarate <=> 3-(Imidazol-4-yl)-2-oxopropyl phosphate + L-Glutamate (R03243, EC 2.6.1.9). Catalysed by histidinol-phosphate aminotransferase: Thit_1818.
(8) L-Histidinol phosphate => L-Histidinol. L-Histidinol phosphate + H2O <=> L-Histidinol + Orthophosphate (R03013, EC 3.1.3.15). Catalysed by histidinol-phosphatase (PHP family): Thit_2263.
(9) L-Histidinol => L-Histidinal. L-Histidinol + NAD+ <=> L-Histidinal + NADH + H+ (R03012, EC 1.1.1.23). Catalysed by histidinol dehydrogenase: Thit_1819.
(10) L-Histidinal => L-Histidine. L-Histidinal + H2O + NAD+ <=> L-Histidine + NADH + H+ (R01163, EC 1.1.1.23). Catalysed by histidinol dehydrogenase: Thit_1819.

[Reaction sequence 3]
(1) Phosphoenolpyruvate + D-Erythrose 4-phosphate => 2-Dehydro-3-deoxy-D-arabino-heptonate 7-phosphate. Phosphoenolpyruvate + D-Erythrose 4-phosphate + H2O <=> 2-Dehydro-3-deoxy-D-arabino-heptonate 7-phosphate + Orthophosphate (R01826, EC 2.5.1.54). Catalysed by 3-deoxy-7-phosphoheptulonate synthase: Thit_0973.
(2) 2-Dehydro-3-deoxy-D-arabino-heptonate 7-phosphate => 3-Dehydroquinate. 2-Dehydro-3-deoxy-D-arabino-heptonate 7-phosphate <=> 3-Dehydroquinate + Orthophosphate (R03083, EC 4.2.3.4). Catalysed by 3-dehydroquinate synthase: Thit_0971.
(3) 3-Dehydroquinate => 3-Dehydroshikimate. 3-Dehydroquinate <=> 3-Dehydroshikimate + H2O (R03084, EC 4.2.1.10). Catalysed by 3-dehydroquinate dehydratase II: Thit_1073.
(4) 3-Dehydroshikimate => Shikimate. Shikimate + NADP+ <=> 3-Dehydroshikimate + NADPH + H+ (R02413, EC 1.1.1.25). Catalysed by shikimate dehydrogenase: Thit_1055.
(5) Shikimate => Shikimate 3-phosphate. ATP + Shikimate <=> ADP + Shikimate 3-phosphate (R02412, EC 2.7.1.71). Catalysed by shikimate kinase: Thit_1069.
(6) Shikimate 3-phosphate => 5-O-(1-Carboxyvinyl)-3-phosphoshikimate. Phosphoenolpyruvate + Shikimate 3-phosphate <=> Orthophosphate + 5-O-(1-Carboxyvinyl)-3-phosphoshikimate (R03460, EC 2.5.1.19). Catalysed by 3-phosphoshikimate 1-carboxyvinyltransferase: Thit_0975.
(7) 5-O-(1-Carboxyvinyl)-3-phosphoshikimate => Chorismate. 5-O-(1-Carboxyvinyl)-3-phosphoshikimate <=> Chorismate + Orthophosphate (R01714, EC 4.2.3.5). Catalysed by chorismate synthase: Thit_1522.

[Reaction sequence 4]
(1) Chorismate => Anthranilate. Chorismate + Ammonia <=> Anthranilate + Pyruvate + H2O (R00985, EC 4.1.3.27). Catalysed by anthranilate synthase component I: Thit_1430; anthranilate synthase component II: Thit_1429. Alternatively: Chorismate + L-Glutamine <=> Anthranilate + Pyruvate + L-Glutamate (R00986, EC 4.1.3.27). Catalysed by anthranilate synthase component I: Thit_1430; anthranilate synthase component II: Thit_1429.
(2) Anthranilate => N-(5-Phospho-D-ribosyl)anthranilate. N-(5-Phospho-D-ribosyl)anthranilate + Diphosphate <=> Anthranilate + 5-Phospho-alpha-D-ribose 1-diphosphate (R01073, EC 2.4.2.18). Catalysed by anthranilate phosphoribosyltransferase: Thit_1428.
(3) N-(5-Phospho-D-ribosyl)anthranilate <=> 1-(2-Carboxyphenylamino)-1-deoxy-D-ribulose 5-phosphate (R03509, EC 5.3.1.24). Catalysed by phosphoribosylanthranilate isomerase: Thit_1426.
(4) 1-(2-Carboxyphenylamino)-1-deoxy-D-ribulose 5-phosphate => Indoleglycerol phosphate. 1-(2-Carboxyphenylamino)-1-deoxy-D-ribulose 5-phosphate <=> Indoleglycerol phosphate + CO2 + H2O (R03508, EC 4.1.1.48). Catalysed by indole-3-glycerol phosphate synthase: Thit_1427.
(5) Indoleglycerol phosphate => L-Tryptophan. L-Serine + Indoleglycerol phosphate <=> L-Tryptophan + D-Glyceraldehyde 3-phosphate + H2O (R02722, EC 4.2.1.20). Catalysed by tryptophan synthase alpha chain: Thit_1424; tryptophan synthase beta chain: Thit_1425.

[Reaction sequence 5]
(1) Glycerone phosphate <=> D-Glyceraldehyde 3-phosphate. D-Glyceraldehyde 3-phosphate <=> Glycerone phosphate (R01015, EC 5.3.1.1). Catalysed by triosephosphate isomerase (TIM): Thit_1553.
(2) D-Glyceraldehyde 3-phosphate <=> 3-Phospho-D-glyceroyl phosphate. D-Glyceraldehyde 3-phosphate + Orthophosphate + NAD+ <=> 3-Phospho-D-glyceroyl phosphate + NADH + H+ (R01061, EC 1.2.1.12). Catalysed by glyceraldehyde 3-phosphate dehydrogenase (phosphorylating): Thit_1555.
(3) 3-Phospho-D-glyceroyl phosphate <=> 3-Phospho-D-glycerate. ATP + 3-Phospho-D-glycerate <=> ADP + 3-Phospho-D-glyceroyl phosphate (R01512, EC 2.7.2.3). Catalysed by phosphoglycerate kinase: Thit_1554.
(4) 3-Phospho-D-glycerate <=> 2-Phospho-D-glycerate. 2-Phospho-D-glycerate <=> 3-Phospho-D-glycerate (R01518, EC 5.4.2.11, 5.4.2.12). Catalysed by 2,3-bisphosphoglycerate-dependent phosphoglycerate mutase: Thit_2153; 2,3-bisphosphoglycerate-independent phosphoglycerate mutase: Thit_1552.
(5) 2-Phospho-D-glycerate <=> Phosphoenolpyruvate. 2-Phospho-D-glycerate <=> Phosphoenolpyruvate + H2O (R00658, EC 4.2.1.11). Catalysed by enolase 1/2/3: Thit_1551.
(6) Phosphoenolpyruvate => Pyruvate. ATP + Pyruvate <=> ADP + Phosphoenolpyruvate (R00200, EC 2.7.1.40). Catalysed by pyruvate kinase: Thit_1629.

[Reaction sequence 6]
(1) L-Aspartate => 4-Phospho-L-aspartate. ATP + L-Aspartate <=> ADP + 4-Phospho-L-aspartate (R00480, EC 2.7.2.4). Catalysed by aspartate kinase: Thit_1175.
(2) 4-Phospho-L-aspartate => L-Aspartate 4-semialdehyde. L-Aspartate 4-semialdehyde + Orthophosphate + NADP+ <=> 4-Phospho-L-aspartate + NADPH + H+ (R02291, EC 1.2.1.11). Catalysed by aspartate-semialdehyde dehydrogenase: Thit_0778.
(3) L-Aspartate 4-semialdehyde => L-Homoserine. L-Homoserine + NAD+ <=> L-Aspartate 4-semialdehyde + NADH + H+ (R01773, EC 1.1.1.3). Catalysed by homoserine dehydrogenase: Thit_1836, Thit_2272. Alternatively: L-Homoserine + NADP+ <=> L-Aspartate 4-semialdehyde + NADPH + H+ (R01775, EC 1.1.1.3). Catalysed by homoserine dehydrogenase: Thit_1836, Thit_2272.
(4) L-Homoserine => O-Phospho-L-homoserine. ATP + L-Homoserine <=> ADP + O-Phospho-L-homoserine (R01771, EC 2.7.1.39). Catalysed by homoserine kinase: Thit_2270.
(5) O-Phospho-L-homoserine => L-Threonine. O-Phospho-L-homoserine + H2O <=> L-Threonine + Orthophosphate (R01466, EC 4.2.3.1). Catalysed by threonine synthase: Thit_2271.

[Reaction sequence 7]
(1) L-Glutamate => N-Acetyl-L-glutamate. Acetyl-CoA + L-Glutamate <=> CoA + N-Acetyl-L-glutamate (R00259, EC 2.3.1.1). Catalysed by glutamate N-acetyltransferase / amino-acid N-acetyltransferase: Thit_2171.
(2) N-Acetyl-L-glutamate => N-Acetyl-L-glutamate 5-phosphate. ATP + N-Acetyl-L-glutamate <=> ADP + N-Acetyl-L-glutamate 5-phosphate (R02649, EC 2.7.2.8). Catalysed by acetylglutamate kinase: Thit_2170.
(3) N-Acetyl-L-glutamate 5-phosphate => N-Acetyl-L-glutamate 5-semialdehyde. N-Acetyl-L-glutamate 5-semialdehyde + Orthophosphate + NADP+ <=> N-Acetyl-L-glutamate 5-phosphate + NADPH + H+ (R03443, EC 1.2.1.38). Catalysed by N-acetyl-gamma-glutamyl-phosphate reductase: Thit_2172.
(4) N-Acetyl-L-glutamate 5-semialdehyde => N-Acetylornithine. N-Acetylornithine + 2-Oxoglutarate <=> N-Acetyl-L-glutamate 5-semialdehyde + L-Glutamate (R02283, EC 2.6.1.11). Catalysed by acetylornithine/N-succinyldiaminopimelate aminotransferase: Thit_2169.
(5) N-Acetylornithine => L-Ornithine. N-Acetylornithine + L-Glutamate <=> L-Ornithine + N-Acetyl-L-glutamate (R02282, EC 2.3.1.35). Catalysed by glutamate N-acetyltransferase / amino-acid N-acetyltransferase: Thit_2171.

[Reaction sequence 8]
(1) D-Fructose 6-phosphate + D-Glyceraldehyde 3-phosphate <=> D-Erythrose 4-phosphate + D-Xylulose 5-phosphate (R01067, EC 2.2.1.1). Catalysed by transketolase: Thit_1580, Thit_1581, Thit_1847, Thit_1848.
(2) D-Erythrose 4-phosphate + D-Fructose 6-phosphate <=> Sedoheptulose 7-phosphate + D-Glyceraldehyde 3-phosphate. Sedoheptulose 7-phosphate + D-Glyceraldehyde 3-phosphate <=> D-Erythrose 4-phosphate + D-Fructose 6-phosphate (R08575, EC 2.2.1.2). Catalysed by transaldolase: Thit_1582, Thit_1699.
(3) Sedoheptulose 7-phosphate + D-Glyceraldehyde 3-phosphate <=> D-Ribose 5-phosphate + D-Xylulose 5-phosphate (R01641, EC 2.2.1.1). Catalysed by transketolase: Thit_1580, Thit_1581, Thit_1847, Thit_1848.
(4) D-Xylulose 5-phosphate <=> D-Ribulose 5-phosphate. D-Ribulose 5-phosphate <=> D-Xylulose 5-phosphate (R01529, EC 5.1.3.1). Catalysed by ribulose-phosphate 3-epimerase: Thit_1304.
(5) D-Ribulose 5-phosphate <=> D-Ribose 5-phosphate. D-Ribose 5-phosphate <=> D-Ribulose 5-phosphate (R01056, EC 5.3.1.6). Catalysed by ribose 5-phosphate isomerase B: Thit_0129, Thit_1579.

[Reaction sequence 9]
(1) L-Glutamate => L-Glutamyl 5-phosphate. ATP + L-Glutamate <=> ADP + L-Glutamyl 5-phosphate (R00239, EC 2.7.2.11). Catalysed by glutamate 5-kinase: Thit_1071.
(2) L-Glutamyl 5-phosphate => L-Glutamate 5-semialdehyde. L-Glutamate 5-semialdehyde + Orthophosphate + NADP+ <=> L-Glutamyl 5-phosphate + NADPH + H+ (R03313, EC 1.2.1.41). Catalysed by glutamate-5-semialdehyde dehydrogenase: Thit_1072.
(3) L-Glutamate 5-semialdehyde => (S)-1-Pyrroline-5-carboxylate. L-Glutamate 5-semialdehyde <=> (S)-1-Pyrroline-5-carboxylate + H2O (R03314). Non-enzymatic.
(4) (S)-1-Pyrroline-5-carboxylate => L-Proline. L-Proline + NADP+ <=> (S)-1-Pyrroline-5-carboxylate + NADPH + H+ (R01251, EC 1.5.1.2). Catalysed by pyrroline-5-carboxylate reductase: Thit_1156.

[Reaction sequence 10]
(1) Carbamoyl phosphate + L-Ornithine => L-Citrulline. Carbamoyl phosphate + L-Ornithine <=> Orthophosphate + L-Citrulline (R01398, EC 2.1.3.3). Catalysed by ornithine carbamoyltransferase: Thit_0533.
(2) L-Citrulline + L-Aspartate => N-(L-Arginino)succinate. ATP + L-Citrulline + L-Aspartate <=> AMP + Diphosphate + N-(L-Arginino)succinate (R01954, EC 6.3.4.5). Catalysed by argininosuccinate synthase: Thit_2166.
(3) N-(L-Arginino)succinate => L-Arginine + Fumarate. N-(L-Arginino)succinate <=> Fumarate + L-Arginine (R01086, EC 4.3.2.1). Catalysed by argininosuccinate lyase: Thit_2165.

[Reaction sequence 11]
(1) L-Serine => O-Acetyl-L-serine. L-Serine + Acetyl-CoA <=> O-Acetyl-L-serine + CoA (R00586, EC 2.3.1.30). Catalysed by serine O-acetyltransferase: Thit_1997.
(2) O-Acetyl-L-serine + Hydrogen sulfide => L-Cysteine. O-Acetyl-L-serine + Hydrogen sulfide <=> L-Cysteine + Acetate (R00897, EC 2.5.1.47). Catalysed by cysteine synthase: Thit_1000, Thit_2087.

[Reaction sequence 12 (genes listed for only part of it)]
(1) L-Aspartate => 4-Phospho-L-aspartate. Reaction R00480 (Thit_1175), as in step 1 of reaction sequence 6.
(2) 4-Phospho-L-aspartate => L-Aspartate 4-semialdehyde. Reaction R02291 (Thit_0778), as in step 2 of reaction sequence 6.
(3) L-Aspartate 4-semialdehyde => (2S,4S)-4-Hydroxy-2,3,4,5-tetrahydrodipicolinate. L-Aspartate 4-semialdehyde + Pyruvate <=> (2S,4S)-4-Hydroxy-2,3,4,5-tetrahydrodipicolinate + H2O (R10147, EC 4.3.3.7). Catalysed by 4-hydroxy-tetrahydrodipicolinate synthase: Thit_0777.
(4) (2S,4S)-4-Hydroxy-2,3,4,5-tetrahydrodipicolinate => 2,3,4,5-Tetrahydrodipicolinate. 2,3,4,5-Tetrahydrodipicolinate + NAD+ + H2O <=> (2S,4S)-4-Hydroxy-2,3,4,5-tetrahydrodipicolinate + NADH + H+ (R04198, EC 1.17.1.8). Catalysed by 4-hydroxy-tetrahydrodipicolinate reductase: Thit_0776. Alternatively: 2,3,4,5-Tetrahydrodipicolinate + NADP+ + H2O <=> (2S,4S)-4-Hydroxy-2,3,4,5-tetrahydrodipicolinate + NADPH + H+ (R04199, EC 1.17.1.8). Catalysed by 4-hydroxy-tetrahydrodipicolinate reductase: Thit_0776.
(5) 2,3,4,5-Tetrahydrodipicolinate => N-Succinyl-2-L-amino-6-oxoheptanedioate. Reaction R04365. No gene is listed for this step.
(6) N-Succinyl-2-L-amino-6-oxoheptanedioate => N-Succinyl-LL-2,6-diaminoheptanedioate. N-Succinyl-LL-2,6-diaminoheptanedioate + 2-Oxoglutarate <=> N-Succinyl-2-L-amino-6-oxoheptanedioate + L-Glutamate (R04475, EC 2.6.1.17). Catalysed by acetylornithine/N-succinyldiaminopimelate aminotransferase: Thit_2169.
(7) N-Succinyl-LL-2,6-diaminoheptanedioate => LL-2,6-Diaminoheptanedioate. N-Succinyl-LL-2,6-diaminoheptanedioate + H2O <=> Succinate + LL-2,6-Diaminoheptanedioate (R02734, EC 3.5.1.18). Catalysed by succinyl-diaminopimelate desuccinylase: Thit_1540.
(8) LL-2,6-Diaminoheptanedioate <=> meso-2,6-Diaminoheptanedioate (R02735, EC 5.1.1.7). Catalysed by diaminopimelate epimerase: Thit_1321.
(9) meso-2,6-Diaminoheptanedioate => L-Lysine. meso-2,6-Diaminoheptanedioate <=> L-Lysine + CO2 (R00451, EC 4.1.1.20). Catalysed by diaminopimelate decarboxylase: Thit_1782.

[Reaction sequence 13 (genes listed for only part of it)]
(1) L-Aspartate => 4-Phospho-L-aspartate. Reaction R00480 (Thit_1175), as in step 1 of reaction sequence 6.
(2) 4-Phospho-L-aspartate => L-Aspartate 4-semialdehyde. Reaction R02291 (Thit_0778), as in step 2 of reaction sequence 6.
(3) L-Aspartate 4-semialdehyde => L-Homoserine. Reaction R01773 (Thit_1836, Thit_2272), as in step 3 of reaction sequence 6. Alternatively: Reaction R01775 (Thit_1836, Thit_2272), as in step 3 of reaction sequence 6.
(4) L-Homoserine => O-Succinyl-L-homoserine. Succinyl-CoA + L-Homoserine <=> CoA + O-Succinyl-L-homoserine (R01777, EC 2.3.1.46). Catalysed by homoserine O-acetyltransferase/O-succinyltransferase: Thit_1834.
(5) O-Succinyl-L-homoserine => L-Cystathionine. Reaction R03260. No gene is listed for this step.
(6) From the product of step 3: L-Homoserine => O-Phospho-L-homoserine. Reaction R01771 (Thit_2270), as in step 4 of reaction sequence 6.
(7) O-Phospho-L-homoserine => L-Cystathionine. Reaction R13363. No gene is listed for this step.
(8) L-Cystathionine => L-Homocysteine. Reaction R01286. No gene is listed for this step.
(9) L-Homocysteine => L-Methionine. 5-Methyltetrahydrofolate + L-Homocysteine <=> Tetrahydrofolate + L-Methionine (R00946, EC 2.1.1.13). Catalysed by 5-methyltetrahydrofolate--homocysteine methyltransferase: Thit_1600.

[Reaction sequence 14]
(1) Chorismate <=> Prephenate (R01715, EC 5.4.99.5). Catalysed by chorismate mutase: Thit_1144; chorismate mutase: Thit_2273.
(2) Prephenate => Phenylpyruvate. Prephenate <=> Phenylpyruvate + H2O + CO2 (R01373, EC 4.2.1.51). Catalysed by prephenate dehydratase: Thit_0972.
(3) Phenylpyruvate => L-Phenylalanine. L-Phenylalanine + 2-Oxoglutarate <=> Phenylpyruvate + L-Glutamate (R00694, EC 2.6.1.1, 2.6.1.9). Catalysed by aspartate aminotransferase: Thit_1162; histidinol-phosphate aminotransferase: Thit_1818.

[Reaction sequence 15]
(1) Chorismate => Prephenate. Reaction R01715 (Thit_1144, Thit_2273), as in step 1 of reaction sequence 14.
(2) Prephenate => 3-(4-Hydroxyphenyl)pyruvate. Prephenate + NAD+ <=> 3-(4-Hydroxyphenyl)pyruvate + CO2 + NADH + H+ (R01728, EC 1.3.1.12). Catalysed by prephenate dehydrogenase: Thit_0974.
(3) 3-(4-Hydroxyphenyl)pyruvate => L-Tyrosine. L-Tyrosine + 2-Oxoglutarate <=> 3-(4-Hydroxyphenyl)pyruvate + L-Glutamate (R00734, EC 2.6.1.1, 2.6.1.9). Catalysed by aspartate aminotransferase: Thit_1162; histidinol-phosphate aminotransferase: Thit_1818.

[Reaction sequence 16 (genes listed for only part of it)]
(1) Pyruvate => (R)-2-Methylmalate. Reaction R07399. No gene is listed for this step.
(2) (R)-2-Methylmalate => 2-Methylmaleate. (R)-2-Methylmalate <=> 2-Methylmaleate + H2O (R03896, EC 4.2.1.35). Catalysed by 3-isopropylmalate/(R)-2-methylmalate dehydratase large subunit: Thit_0016; 3-isopropylmalate/(R)-2-methylmalate dehydratase small subunit: Thit_0017.
(3) 2-Methylmaleate => D-erythro-3-Methylmalate. 2-Methylmaleate + H2O <=> D-erythro-3-Methylmalate (R03898, EC 4.2.1.35). Catalysed by 3-isopropylmalate/(R)-2-methylmalate dehydratase large subunit: Thit_0016; 3-isopropylmalate/(R)-2-methylmalate dehydratase small subunit: Thit_0017.
(4) D-erythro-3-Methylmalate => 2-Oxobutanoate. 2-Oxobutanoate + CO2 + NADH + H+ <=> D-erythro-3-Methylmalate + NAD+ (R00994, EC 1.1.1.85). Catalysed by 3-isopropylmalate dehydrogenase: Thit_0018.

[Reaction sequence 17 (genes listed for only part of it)]
(1) 3-Phospho-D-glycerate <=> 3-Phosphonooxypyruvate. 3-Phospho-D-glycerate + NAD+ <=> 3-Phosphonooxypyruvate + NADH + H+ (R01513, EC 1.1.1.95). Catalysed by D-3-phosphoglycerate dehydrogenase / 2-oxoglutarate reductase: Thit_0157, Thit_1574, Thit_2266.
(2) 3-Phosphonooxypyruvate <=> O-Phospho-L-serine. Reaction R04173. No gene is listed for this step.
(3) O-Phospho-L-serine => L-Serine. O-Phospho-L-serine + H2O <=> L-Serine + Orthophosphate (R00582, EC 3.1.3.3). Catalysed by phosphoserine phosphatase: Thit_1141.

[Reaction sequence 18 (genes listed for only part of it)]
(1) D-Ribulose 5-phosphate + Formaldehyde <=> D-arabino-Hex-3-ulose 6-phosphate. Reaction R05338. No gene is listed for this step.
(2) D-arabino-Hex-3-ulose 6-phosphate <=> D-Fructose 6-phosphate. Reaction R05339. No gene is listed for this step.
(3) D-Fructose 6-phosphate <=> D-Fructose 1,6-bisphosphate. ATP + D-Fructose 6-phosphate <=> ADP + D-Fructose 1,6-bisphosphate (R00756, EC 2.7.1.11). Catalysed by 6-phosphofructokinase 1: Thit_0261, Thit_1630.
(4) D-Fructose 1,6-bisphosphate <=> D-Glyceraldehyde 3-phosphate. D-Fructose 1,6-bisphosphate <=> Glycerone phosphate + D-Glyceraldehyde 3-phosphate (R01068, EC 4.1.2.13). Catalysed by fructose-bisphosphate aldolase, class II: Thit_0120, Thit_0266, Thit_1576.

[Further reactions]
- L-Methionine => S-Adenosyl-L-methionine. Orthophosphate + Diphosphate + S-Adenosyl-L-methionine <=> ATP + L-Methionine + H2O (R00177, EC 2.5.1.6). Catalysed by S-adenosylmethionine synthetase: Thit_0464.
- Isocitrate => 2-Oxoglutarate. Isocitrate + NADP+ <=> 2-Oxoglutarate + CO2 + NADPH + H+ (R00267, EC 1.1.1.42). Catalysed by isocitrate dehydrogenase: Thit_0372.
- L-Arogenate => L-Phenylalanine. L-Arogenate <=> L-Phenylalanine + H2O + CO2 (R00691, EC 4.2.1.51). Catalysed by prephenate dehydratase: Thit_0972.
- D-Ribose 5-phosphate => 5-Phospho-alpha-D-ribose 1-diphosphate. ATP + D-Ribose 5-phosphate <=> AMP + 5-Phospho-alpha-D-ribose 1-diphosphate (R01049, EC 2.7.6.1). Catalysed by ribose-phosphate pyrophosphokinase: Thit_2239.
- 3-Methyl-2-oxobutanoic acid => alpha-Isopropylmalate. alpha-Isopropylmalate + CoA <=> Acetyl-CoA + 3-Methyl-2-oxobutanoic acid + H2O (R01213, EC 2.3.3.13). Catalysed by 2-isopropylmalate synthase: Thit_0015, Thit_1620.
- alpha-Isopropylmalate => (2R,3S)-3-Isopropylmalate. (2R,3S)-3-Isopropylmalate <=> alpha-Isopropylmalate (R10170, EC 4.2.1.33). Catalysed by 3-isopropylmalate/(R)-2-methylmalate dehydratase large subunit: Thit_0016; 3-isopropylmalate/(R)-2-methylmalate dehydratase small subunit: Thit_0017.
- (2R,3S)-3-Isopropylmalate => 4-Methyl-2-oxopentanoate. (2R,3S)-3-Isopropylmalate + NAD+ <=> 4-Methyl-2-oxopentanoate + CO2 + NADH + H+ (R10052, EC 1.1.1.85). Catalysed by 3-isopropylmalate dehydrogenase: Thit_0018.
- L-Aspartate <=> Oxaloacetate. L-Aspartate + 2-Oxoglutarate <=> Oxaloacetate + L-Glutamate (R00355, EC 2.6.1.1). Catalysed by aspartate aminotransferase: Thit_1162.
- L-Aspartate => L-Asparagine. ATP + L-Aspartate + L-Glutamine + H2O <=> AMP + Diphosphate + L-Asparagine + L-Glutamate (R00578, EC 6.3.5.4). Catalysed by asparagine synthase (glutamine-hydrolysing): Thit_0488, Thit_0863.
- L-Glutamate => L-Glutamine. ATP + L-Glutamate + Ammonia <=> ADP + Orthophosphate + L-Glutamine (R00253, EC 6.3.1.2). Catalysed by glutamine synthetase: Thit_0783, Thit_1275.
- L-Glutamine => L-Glutamate. 2 L-Glutamate + NADP+ <=> L-Glutamine + 2-Oxoglutarate + NADPH + H+ (R00114, EC 1.4.1.13). Catalysed by glutamate synthase (NADPH) small chain: Thit_0552, Thit_2179.
- Glycine <=> L-Serine. 5,10-Methylenetetrahydrofolate + Glycine + H2O <=> Tetrahydrofolate + L-Serine (R00945, EC 2.1.2.1). Catalysed by glycine hydroxymethyltransferase: Thit_1812.
- L-Serine => Pyruvate. L-Serine <=> Pyruvate + Ammonia (R00220, EC 4.3.1.17). Catalysed by L-serine dehydratase: Thit_0968, Thit_0969.
- (S)-1-Pyrroline-5-carboxylate => L-Proline. L-Proline + NAD+ <=> (S)-1-Pyrroline-5-carboxylate + NADH + H+ (R01248, EC 1.5.1.2). Catalysed by pyrroline-5-carboxylate reductase: Thit_1156.
- O-Phospho-L-serine => L-Cysteine. O-Phospho-L-serine + Hydrogen sulfide <=> L-Cysteine + Orthophosphate (R07274, EC 2.5.1.47). Catalysed by cysteine synthase: Thit_1000, Thit_2087.
- L-Histidinol => L-Histidine. L-Histidinol + 2 NAD+ + H2O <=> L-Histidine + 2 NADH + 2 H+ (R01158, EC 1.1.1.23). Catalysed by histidinol dehydrogenase: Thit_1819.
- L-Leucine <=> 4-Methyl-2-oxopentanoate. L-Leucine + 2-Oxoglutarate <=> 4-Methyl-2-oxopentanoate + L-Glutamate (R01090, EC 2.6.1.42). Catalysed by branched-chain amino acid aminotransferase: Thit_0872.

The pathway described above: Biosynthesis of amino acids - Thermoanaerobacter italicus
KEGG pathway tit01230
Class: Pathway map

[Modules complete in this genome]
- Valine/isoleucine biosynthesis, pyruvate => valine / 2-oxobutanoate => isoleucine (M00019)
- Cysteine biosynthesis, serine => cysteine (M00021)
- Shikimate pathway, phosphoenolpyruvate + erythrose-4P => chorismate (M00022)
- Tryptophan biosynthesis, chorismate => tryptophan (M00023)
- Histidine biosynthesis, PRPP => histidine (M00026)
- Ornithine biosynthesis, glutamate => ornithine (M00028)
- Glycolysis, core module involving three-carbon compounds (M00002)
- PRPP biosynthesis, ribose-5P => PRPP (M00005)
- Pentose phosphate pathway, non-oxidative phase, fructose-6P => ribose-5P (M00007)
- Proline biosynthesis, glutamate => proline (M00015)
- Threonine biosynthesis, aspartate => homoserine => threonine (M00018)
- Leucine biosynthesis, 2-oxoisovalerate => 2-oxoisocaproate (M00432)
- Arginine biosynthesis, ornithine => arginine (M00844)
